Drug metabolism in Staphylococcus aureus M0408
Subsystem of AGORA2 Staphylococcus aureus M0408, a genome-scale metabolic model of Staphylococcus aureus M0408, version 2.01. It holds 7 reactions and 4 genes.

reaction | equation | compartment | EC | gene rule | PMID
5-aminosalicylic acid acetylation | 5-Aminosalicylic Acid (Mesalamine) [extracellular space] + Acetyl-CoA [cytosol] → N-Acetyl-5-Aminosalicylic Acid [extracellular space] + CoA [cytosol] | several | - | 1157028.3.754_49.peg | -
Glycerone Phosphate Phosphohydrolase (Fostamatinib) | O2 [extracellular space] + R788 (Fostamatinib) [extracellular space] → CO2 [extracellular space] + H+ [cytosol] + phosphate [cytosol] + R406 [extracellular space] | several | - | 1157028.3.824.peg | -
Chloramphenicol Microbiota nitroreduction | Chloramphenicol + H+ + NADPH ⇌ H2O + NADP+ + Nitrosochloramphenicol | cytosol | - | 1157028.3.928.peg | -
Clonazepam Microbiota nitroreduction | Clonazepam + 3 H+ + 3 NADPH ⇌ 7-Aminoclonazepam + 2 H2O + 3 NADP+ | cytosol | - | 1157028.3.928.peg | -
Cytidine Deaminase (Gemcitabine) | Gemcitabine + H2O + H+ → 2,2-Difluorodeoxyuridine + Ammonium | cytosol | - | 1157028.3.1649.peg | -
5-aminosalicylic acid acetylation | Acetyl-CoA [cytosol] + Isoniazid [extracellular space] ⇌ N-Acetylisoniazid [extracellular space] + CoA [cytosol] | several | - | 1157028.3.754_49.peg | -
Nitrazepam Microbiota nitroreduction | 3 H+ + 3 NADPH + Nitrazepam, Benzalin, Neozepam ⇌ 7-Amino Nitrozepam + 2 H2O + 3 NADP+ | cytosol | - | 1157028.3.928.peg | -